One subsystem of output_orthofinder_from_LF82 (PaulineGHG/aucomana), a genome-scale metabolic model of an organism or community that the file does not name: 4 reactions and 4 genes.

- a 5,10-methylenetetrahydrofolate + H2O + 3-methyl-2-oxobutanoate ⇌ 2-dehydropantoate + a tetrahydrofolate in the cytosol. 3-methyl-2-oxobutanoate hydroxymethyltransferase, encoded by ECIAI1_0132.
- H+ + 2-dehydropantoate + NADPH → (R)-pantoate + NADP+ in the cytosol. 2-dehydropantoate 2-reductase, encoded by ECIAI1_0425.
- β-alanine + ATP + (R)-pantoate → H+ + (R)-pantothenate + diphosphate + AMP in the cytosol. Pantoate--beta-alanine ligase, encoded by ECIAI1_0131.
- (R)-pantothenate + ATP → H+ + (R)-4'-phosphopantothenate + ADP in the cytosol. Pantothenate kinase, encoded by ECIAI1_4191.

Subsystem: phosphopantothenate biosynthesis I